One subsystem of Pelotomaculum_0 (cgj-tang/MAMBO_MCMC_run), a genome-scale metabolic model of Pelotomaculum thermopropionicum SI: 3 reactions and 8 genes.
The model file names no subsystems; reactions are grouped by the subsystem or pathway that their identifiers have in BiGG, VMH, KEGG or MetaCyc, so a group may be only a fragment of its pathway.

1. 4-hydroxy-5-phenyltetrahydro-1,3-oxazin-2-one:NAD+ oxidoreductase, EC 1.1.1.1
   NAD + 4-Hydroxy-5-phenyltetrahydro-1,3-oxazin-2-one ⇌ NADH + H+ + 5-Phenyl-1,3-oxazinane-2,4-dione  (cytosol_0)
   Genes: (fig|370438.4.peg.961) or (fig|370438.4.peg.3233) or (fig|370438.4.peg.684) or (fig|370438.4.peg.537) or (fig|370438.4.peg.1790) or (fig|370438.4.peg.550) or (fig|370438.4.peg.542) or (fig|370438.4.peg.2966)

2. alcophosphamide:NAD+ oxidoreductase, EC 1.1.1.1
   NADH + H+ + Aldophosphamide ⇌ NAD + Alcophosphamide  (cytosol_0)
   Genes: (fig|370438.4.peg.684) or (fig|370438.4.peg.3233) or (fig|370438.4.peg.961) or (fig|370438.4.peg.1790) or (fig|370438.4.peg.537) or (fig|370438.4.peg.2966) or (fig|370438.4.peg.542) or (fig|370438.4.peg.550)

3. 2-phenyl-1,3-propanediol monocarbamate:NAD+ oxidoreductase, EC 1.1.1.1
   NAD + 2-Phenyl-1,3-propanediol monocarbamate ⇌ NADH + H+ + 3-Carbamoyl-2-phenylpropionaldehyde  (cytosol_0)
   Genes: (fig|370438.4.peg.542) or (fig|370438.4.peg.550) or (fig|370438.4.peg.2966) or (fig|370438.4.peg.537) or (fig|370438.4.peg.1790) or (fig|370438.4.peg.961) or (fig|370438.4.peg.3233) or (fig|370438.4.peg.684)

Genes: fig|370438.4.peg.961, fig|370438.4.peg.3233, fig|370438.4.peg.684, fig|370438.4.peg.537, fig|370438.4.peg.1790, fig|370438.4.peg.550, fig|370438.4.peg.542, fig|370438.4.peg.2966

Subsystem: Drug metabolism - cytochrome P450